One subsystem of EMBL GEMs Citrobacter freundii CFNIH1, a genome-scale metabolic model of Citrobacter freundii CFNIH1: 12 reactions and 14 genes.
The model file names no subsystems; reactions are grouped by the subsystem or pathway that their identifiers have in BiGG, VMH, KEGG or MetaCyc, so a group may be only a fragment of its pathway.

- D-Glucose 6-phosphate + NADP+ <=> 6-phospho-D-glucono-1,5-lactone + H+ + NADPH in the cytosol. Glucose 6-phosphate dehydrogenase (EC 1.1.1.49), encoded by zwf [WP_003034896_1].
- 6-phospho-D-glucono-1,5-lactone + H2O => 6-Phospho-D-gluconate + H+ in the cytosol. 6-phosphogluconolactonase (EC 3.1.1.31), encoded by WP_038639009.1.
- 6-Phospho-D-gluconate => 2-Dehydro-3-deoxy-D-gluconate 6-phosphate + H2O in the cytosol. 6-phosphogluconate dehydratase (EC 4.2.1.12), encoded by WP_038641417.1.
- 2-Dehydro-3-deoxy-D-gluconate 6-phosphate => Glyceraldehyde 3-phosphate + Pyruvate in the cytosol. 2-dehydro-3-deoxy-phosphogluconate aldolase (EC 4.1.2.55), encoded by WP_038641415.1.
- Glyceraldehyde 3-phosphate + Sedoheptulose 7-phosphate <=> D-Erythrose 4-phosphate + D-Fructose 6-phosphate in the cytosol. Transaldolase (EC 2.2.1.2), encoded by WP_038637054.1.
- Sedoheptulose 1,7-bisphosphate <=> Dihydroxyacetone phosphate + D-Erythrose 4-phosphate in the cytosol. Sedoheptulose 1,7-bisphosphate D-glyceraldehyde-3-phosphate-lyase (EC 4.1.2.13), encoded by WP_006687642.1 or WP_038633542.1 or WP_038636338.1.
- D-Erythrose 4-phosphate + D-Xylulose 5-phosphate <=> D-Fructose 6-phosphate + Glyceraldehyde 3-phosphate in the cytosol. Transketolase (EC 2.2.1.1), encoded by WP_038633569.1 or WP_038642542.1.
- Alpha-D-Ribose 5-phosphate + D-Xylulose 5-phosphate <=> Glyceraldehyde 3-phosphate + Sedoheptulose 7-phosphate in the cytosol. Transketolase (EC 2.2.1.1), encoded by WP_038633569.1 or WP_038642542.1.
- ATP + Sedoheptulose 7-phosphate => ADP + H+ + Sedoheptulose 1,7-bisphosphate in the cytosol. Phosphofructokinase (s7p) (EC 2.7.1.11), encoded by WP_006686196.1.
- 6-Phospho-D-gluconate + NADP+ => CO2 + NADPH + D-Ribulose 5-phosphate in the cytosol. Phosphogluconate dehydrogenase (EC 1.1.1.44), encoded by WP_038641743.1.
- D-Ribulose 5-phosphate <=> D-Xylulose 5-phosphate in the cytosol. Ribulose 5-phosphate 3-epimerase (EC 5.1.3.1), encoded by rpe [WP_003023561_1].
- Alpha-D-Ribose 5-phosphate <=> D-Ribulose 5-phosphate in the cytosol. Ribose-5-phosphate isomerase (EC 5.3.1.6), encoded by WP_019077638.1.

Genes: WP_038641415.1, WP_038641417.1, WP_006687642.1, WP_038633542.1, WP_038636338.1, zwf, WP_038641743.1, WP_006686196.1, WP_038639009.1, rpe, WP_019077638.1, WP_038637054.1, WP_038633569.1, WP_038642542.1

Subsystem: Pentose phosphate pathway